One subsystem of Path2Models BMID000000142023, a genome-scale metabolic model of Lactobacillus rhamnosus (strain ATCC 53103 / GG): 32 reactions and 67 genes.
The model assigns no subsystems; reactions are grouped by the KEGG pathway of their KEGG reaction, so a group may be only a fragment of its pathway. Arrows are two-way because the pipeline did not curate directions.

1. UDP-glucose 4-epimerase, EC 5.1.3.2
   UDP-D-glucose(2-) ⇌ UDP-alpha-D-galactose  (intracellular)
   Genes: LGG_00654 or LGG_02005 or MetaCyc_GCGS_637_MONOMER or MetaCyc_GCGS_1983_MONOMER

2. UDP-glucose:alpha-D-galactose-1-phosphate uridylyltransferase, EC 2.7.7.12
   alpha-D-galactose 1-phosphate(2-) + UDP-D-glucose(2-) ⇌ alpha-D-glucose 1-phosphate(2-) + UDP-alpha-D-galactose  (intracellular)
   Genes: LGG_00655 or MetaCyc_GCGS_638_MONOMER

3. alpha-D-Glucose 1-phosphate 1,6-phosphomutase, EC 5.4.2.10, 5.4.2.2, 5.4.2.5, 5.4.2.6, 5.4.2.8
   alpha-D-glucose 6-phosphate(2-) ⇌ alpha-D-glucose 1-phosphate(2-)  (intracellular)
   Genes: LGG_00921 or MetaCyc_GCGS_917_MONOMER

4. UTP:alpha-D-glucose-1-phosphate uridylyltransferase, EC 2.7.7.9
   H(+) + diphosphate(3-) + UDP-D-glucose(2-) ⇌ H(+) + UTP (3-) + alpha-D-glucose 1-phosphate(2-)  (intracellular)
   Genes: LGG_01062 or MetaCyc_GCGS_1055_MONOMER

5. ATP:alpha-D-glucose-1-phosphate adenylyltransferase, EC 2.7.7.27
   H(+) + ATP + alpha-D-glucose 1-phosphate(2-) ⇌ diphosphate(3-) + ADP-D-glucose  (intracellular)
   Genes: LGG_02025 or LGG_02026 or MetaCyc_GCGS_2002_MONOMER or MetaCyc_GCGS_2003_MONOMER

6. UTP:N-acetyl-alpha-D-glucosamine-1-phosphate uridylyltransferase, EC 2.7.7.23
   H(+) + diphosphate(3-) + UDP-N-acetyl-alpha-D-glucosamine(2-) ⇌ H(+) + UTP (3-) + N-acetyl-alpha-D-glucosamine 1-phosphate(2-)  (intracellular)
   Genes: LGG_02562 or MetaCyc_GCGS_2528_MONOMER

7. Acetyl-CoA:D-glucosamine-1-phosphate N-acetyltransferase, EC 2.3.1.157
   H(+) + CoA + N-acetyl-alpha-D-glucosamine 1-phosphate(2-) ⇌ acetyl-CoA(4-) + alpha-D-glucosamine 1-phosphate(1-)  (intracellular)
   Genes: LGG_02562

8. acetyl-CoA:D-glucosamine-6-phosphate N-acetyltransferase, EC 2.3.1.4
   H(+) + CoA + N-acetyl-D-glucosamine 6-phosphate ⇌ acetyl-CoA(4-) + 2-ammonio-2-deoxy-D-glucopyranose 6-phosphate(1-)  (intracellular)
   Genes: LGG_00334 or LGG_01862

9. L-glutamine:D-fructose-6-phosphate isomerase (deaminating), EC 2.6.1.16
   L-glutamine zwitterion + beta-D-fructofuranose 6-phosphate(2-) ⇌ 2-ammonio-2-deoxy-D-glucopyranose 6-phosphate(1-) + L-glutamate  (intracellular)
   Genes: LGG_00983 or LGG_02593 or LGG_02913 or MetaCyc_GCGS_980_MONOMER

10. D-glucosamine-6-phosphate aminohydrolase (ketol isomerizing), EC 3.5.99.6
   H2O + 2-ammonio-2-deoxy-D-glucopyranose 6-phosphate(1-) ⇌ NH4(+) + beta-D-fructofuranose 6-phosphate(2-)  (intracellular)
   Genes: LGG_02913 or LGG_02593 or LGG_00983 or MetaCyc_GCGS_2876_MONOMER

11. alpha-D-Glucose 6-phosphate ketol-isomerase, EC 5.3.1.9
   beta-D-fructofuranose 6-phosphate(2-) ⇌ alpha-D-glucose 6-phosphate(2-)  (intracellular)
   Genes: LGG_01085 or MetaCyc_GCGS_1078_MONOMER

12. Protein-N(pai)-phosphohistidine:sugar N(pai)-phosphotransferase, EC 2.7.1.69
   2 H(+) + alpha-D-glucose 6-phosphate(2-) + Protein histidine ⇌ D-glucopyranose + Protein N(pi)-phospho-L-histidine  (intracellular)
   Genes: LGG_02702 or LGG_02705

13. Protein-N(pai)-phosphohistidine:sugar N(pai)-phosphotransferase, EC 2.7.1.69
   2 H(+) + D-mannopyranose 6-phosphate(2-) + Protein histidine ⇌ D-mannopyranose + Protein N(pi)-phospho-L-histidine  (intracellular)
   Genes: LGG_00090 or LGG_00337 or LGG_00338 or LGG_00339 or LGG_00340 or LGG_00415 or LGG_00416 or LGG_02653 or LGG_02654 or LGG_02655 or LGG_02745 or LGG_02746 or LGG_02747 or LGG_02748 or LGG_02777 or LGG_02778 or LGG_02779 or LGG_02836 or LGG_02837 or LGG_02838

14. Protein-N(pai)-phosphohistidine:sugar N(pai)-phosphotransferase, EC 2.7.1.69
   2 H(+) + N-acetyl-beta-muramate 6-phosphate + Protein histidine ⇌ N-acetylmuramate + Protein N(pi)-phospho-L-histidine  (intracellular)
   Genes: LGG_02705

15. ATP:D-mannose 6-phosphotransferase, EC 2.7.1.1, 2.7.1.7
   H(+) + D-mannopyranose 6-phosphate(2-) + ADP ⇌ D-mannopyranose + ATP  (intracellular)
   Genes: LGG_00090 or LGG_00337 or LGG_00338 or LGG_00339 or LGG_00340 or LGG_00415 or LGG_00416 or LGG_02653 or LGG_02654 or LGG_02655 or LGG_02745 or LGG_02746 or LGG_02747 or LGG_02748 or LGG_02777 or LGG_02778 or LGG_02779 or LGG_02836 or LGG_02837 or LGG_02838

16. ATP:alpha-D-glucose 6-phosphotransferase, EC 2.7.1.1, 2.7.1.2
   H(+) + alpha-D-glucose 6-phosphate(2-) + ADP ⇌ ATP + alpha-D-glucose  (intracellular)
   Genes: LGG_01703

17. Polyphosphate:D-glucose 6-phosphotransferase, EC 2.7.1.63
   an oligophosphate + alpha-D-glucose ⇌ an oligophosphate + alpha-D-glucose 6-phosphate(2-)  (intracellular)
   Genes: LGG_01703

18. ATP:D-fructose 6-phosphotransferase, EC 2.7.1.1, 2.7.1.4
   H(+) + ADP + beta-D-fructofuranose 6-phosphate(2-) ⇌ beta-D-fructofuranose + ATP  (intracellular)
   Genes: LGG_00407

19. D-mannose-6-phosphate aldose-ketose-isomerase, EC 5.3.1.8
   beta-D-fructofuranose 6-phosphate(2-) ⇌ D-mannopyranose 6-phosphate(2-)  (intracellular)
   Genes: LGG_00331 or MetaCyc_GCGS_321_MONOMER

20. D-mannose 6-phosphate 1,6-phosphomutase, EC 5.4.2.8
   alpha-D-mannose 1-phosphate(2-) ⇌ D-mannopyranose 6-phosphate(2-)  (intracellular)
   Genes: MetaCyc_GCGS_917_MONOMER

21. N-Acetyl-D-glucosamine-6-phosphate amidohydrolase, EC 3.5.1.25
   H2O + N-acetyl-D-glucosamine 6-phosphate ⇌ acetate + 2-ammonio-2-deoxy-D-glucopyranose 6-phosphate(1-)  (intracellular)
   Genes: LGG_00334 or LGG_01862 or MetaCyc_GCGS_324_MONOMER or MetaCyc_GCGS_1841_MONOMER

22. D-Glucosamine 1-phosphate 1,6-phosphomutase, EC 5.4.2.10, 5.4.2.2
   alpha-D-glucosamine 1-phosphate(1-) ⇌ 2-ammonio-2-deoxy-D-glucopyranose 6-phosphate(1-)  (intracellular)
   Genes: LGG_00982 or MetaCyc_GCGS_979_MONOMER

23. UTP:alpha-D-galactose-1-phosphate uridylyltransferase, EC 2.7.7.10
   H(+) + diphosphate(3-) + UDP-alpha-D-galactose ⇌ H(+) + UTP (3-) + alpha-D-galactose 1-phosphate(2-)  (intracellular)
   Genes: LGG_00655 or MetaCyc_GCGS_638_MONOMER

24. ATP:D-galactose 1-phosphotransferase, EC 2.7.1.6
   H(+) + alpha-D-galactose 1-phosphate(2-) + ADP ⇌ ATP + D-galactopyranose  (intracellular)
   Genes: LGG_00653

25. GTP:alpha-D-mannose-1-phosphate guanylyltransferase, EC 2.7.7.13
   H(+) + GTP + alpha-D-mannose 1-phosphate(2-) ⇌ diphosphate(3-) + GDP-alpha-D-mannose  (intracellular)

26. UDP-N-acetyl-D-glucosamine 2-epimerase, EC 3.2.1.-, 3.2.1.183, 5.1.3.14
   H2O + UDP-N-acetyl-alpha-D-glucosamine(2-) ⇌ H(+) + UDP + N-acetyl-alpha-D-mannosamine  (intracellular)
   Genes: LGG_01992

27. UDP-N-acetyl-D-glucosamine 2-epimerase, EC 5.1.3.14
   UDP-N-acetyl-alpha-D-glucosamine(2-) ⇌ UDP-N-acetyl-alpha-D-mannosamine  (intracellular)
   Genes: LGG_01992

28. Phosphoenolpyruvate:UDP-N-acetyl-D-glucosamine 1-carboxyvinyl-transferase, EC 2.5.1.7
   UDP-N-acetyl-alpha-D-glucosamine(2-) + phosphoenolpyruvate ⇌ UDP-N-acetyl-3-O-(1-carboxylatovinyl)-alpha-D-glucosamine + phosphate  (intracellular)
   Genes: LGG_02545 or MetaCyc_GCGS_2511_MONOMER

29. UDP-N-acetylmuramate:NADP+ oxidoreductase, EC 1.1.1.158
   H(+) + NADH(2-) + UDP-N-acetyl-3-O-(1-carboxylatovinyl)-alpha-D-glucosamine ⇌ UDP-N-acetyl-alpha-D-muramate + NAD(+)  (intracellular)
   Genes: LGG_00966

30. UDP-N-acetylmuramate:NADP+ oxidoreductase, EC 1.1.1.158
   H(+) + UDP-N-acetyl-3-O-(1-carboxylatovinyl)-alpha-D-glucosamine + NADPH ⇌ NADP(+) + UDP-N-acetyl-alpha-D-muramate  (intracellular)
   Genes: LGG_00966 or MetaCyc_GCGS_963_MONOMER

31. N-acetylmuramate 6-phosphate hydro-lyase (N-acetyl-D-glucosamine 6-phosphate forming), EC 4.2.1.126
   (R)-lactate + N-acetyl-D-glucosamine 6-phosphate ⇌ N-acetyl-beta-muramate 6-phosphate + H2O  (intracellular)
   Genes: LGG_00126 or LGG_02775 or MetaCyc_GCGS_126_MONOMER or MetaCyc_GCGS_2739_MONOMER

32. chitobiose N-acetylglucosaminohydrolase, EC 3.2.1.52
   N,N'-diacetylchitobiose + H2O ⇌ 2 N-acetyl-D-glucosamine  (intracellular)
   Genes: LGG_00434 or MetaCyc_GCGS_422_MONOMER

Genes: LGG_02702, LGG_02705, LGG_01085, MetaCyc_GCGS_1078_MONOMER, LGG_00921, MetaCyc_GCGS_917_MONOMER, LGG_01703, LGG_01062, MetaCyc_GCGS_1055_MONOMER, LGG_00090, LGG_00337, LGG_00338, LGG_00339, LGG_00340, LGG_00415, LGG_00416, LGG_02653, LGG_02654, LGG_02655, LGG_02745, LGG_02746, LGG_02747, LGG_02748, LGG_02777, LGG_02778, LGG_02779, LGG_02836, LGG_02837, LGG_02838, LGG_00407, LGG_00331, MetaCyc_GCGS_321_MONOMER, LGG_00654, LGG_02005, MetaCyc_GCGS_637_MONOMER, MetaCyc_GCGS_1983_MONOMER, LGG_00655, MetaCyc_GCGS_638_MONOMER, LGG_00653, LGG_00983, LGG_02593, LGG_02913, MetaCyc_GCGS_980_MONOMER, LGG_02025, LGG_02026, MetaCyc_GCGS_2002_MONOMER, MetaCyc_GCGS_2003_MONOMER, LGG_02562, MetaCyc_GCGS_2528_MONOMER, LGG_01992, MetaCyc_GCGS_2876_MONOMER, LGG_00334, LGG_01862, MetaCyc_GCGS_324_MONOMER, MetaCyc_GCGS_1841_MONOMER, LGG_00982, MetaCyc_GCGS_979_MONOMER, LGG_02545, MetaCyc_GCGS_2511_MONOMER, LGG_00966, MetaCyc_GCGS_963_MONOMER, LGG_00126, LGG_02775, MetaCyc_GCGS_126_MONOMER, MetaCyc_GCGS_2739_MONOMER, LGG_00434, MetaCyc_GCGS_422_MONOMER

Subsystem: Amino sugar and nucleotide sugar metabolism